One subsystem of Path2Models BMID000000141408, a genome-scale metabolic model of Thioalkalimicrobium cyclicum (strain DSM 14477 / JCM 11371 / ALM1): 18 reactions and 15 genes.
The model assigns no subsystems; reactions are grouped by the KEGG pathway of their KEGG reaction, so a group may be only a fragment of its pathway. Arrows are two-way because the pipeline did not curate directions.

- H(+) + 2 pyruvate <=> CO(2) + 2-acetyllactate in the intracellular. pyruvate:pyruvate acetaldehydetransferase (decarboxylating) (EC 2.2.1.6, 4.1.3.18), encoded by Thicy_0249 or Thicy_0250 or Thicy_1179 or Thicy_1658. KEGG R00006, R00226.
- H(+) + 2-acetyllactate + NADPH <=> NADP(+) + 2,3-dihydroxy-3-methylbutanoate in the intracellular. 2,3-Dihydroxy-3-methylbutanoate:NADP+ oxidoreductase (isomerizing) (EC 1.1.1.86), encoded by Thicy_0251. KEGG R03051, R04439.
- 2,3-dihydroxy-3-methylbutanoate <=> H2O + 3-methyl-2-oxobutanoate in the intracellular. 2,3-Dihydroxy-3-methylbutanoate hydro-lyase (EC 4.2.1.9), encoded by Thicy_0214. KEGG R01209, R04441.
- 3-methyl-2-oxobutanoate + L-glutamate <=> L-valine zwitterion + 2-oxoglutarate in the intracellular. L-Valine:2-oxoglutarate aminotransferase (EC 2.6.1.42, 2.6.1.6), encoded by Thicy_1306. KEGG R01214.
- (6R)-5,10-methylenetetrahydrofolate + H2O + 3-methyl-2-oxobutanoate <=> (6S)-5,6,7,8-tetrahydrofolate + 2-dehydropantoate in the intracellular. 5,10-Methylenetetrahydrofolate:3-methyl-2-oxobutanoate hydroxymethyltransferase (EC 2.1.2.11), encoded by Thicy_1243. KEGG R01226.
- H(+) + L-aspartate(1-) <=> CO(2) + beta-alanine zwitterion in the intracellular. L-aspartate 1-carboxy-lyase (beta-alanine-forming) (EC 4.1.1.11, 4.1.1.15), encoded by Thicy_1241. KEGG R00489.
- H(+) + diphosphate(3-) + AMP + (R)-pantothenate <=> beta-alanine zwitterion + ATP + (R)-pantoate in the intracellular. (R)-Pantoate:beta-alanine ligase (AMP-forming) (EC 6.3.2.1), encoded by Thicy_1242. KEGG R02473.
- H2O + (R)-pantothenate <=> beta-alanine zwitterion + (R)-pantoate in the intracellular. Pantothenate amidohydrolase (EC 3.5.1.22), encoded by Thicy_1242. KEGG R02474.
- H(+) + N-[(R)-4-phosphonatopantothenoyl]-L-cysteinate <=> CO(2) + D-pantetheine 4'-phosphate in the intracellular. N-[(R)-4'-Phosphopantothenoyl]-L-cysteine carboxy-lyase (EC 4.1.1.36), encoded by Thicy_0155. KEGG R03269.
- H(+) + D-pantetheine 4'-phosphate + ADP <=> pantetheine + ATP in the intracellular. ATP:pantothenate 4'-phosphotransferase (EC 2.7.1.33, 2.7.1.34), encoded by Thicy_0264. KEGG R02971.
- H(+) + ATP + D-pantetheine 4'-phosphate <=> diphosphate(3-) + 3'-dephospho-CoA(2-) in the intracellular. ATP:pantetheine-4'-phosphate adenylyltransferase (EC 2.7.7.3), encoded by Thicy_0272. KEGG R03035.
- H(+) + CoA + ADP <=> ATP + 3'-dephospho-CoA(2-) in the intracellular. ATP:dephospho-CoA 3'-phosphotransferase (EC 2.7.1.24), encoded by Thicy_0208. KEGG R00130.
- H2O + 3'-dephospho-CoA(2-) <=> 2 H(+) + AMP + D-pantetheine 4'-phosphate in the intracellular. Dephospho-CoA nucleotidohydrolase (EC 3.6.1.9), encoded by Thicy_0272. KEGG R03036.
- H(+) + diphosphate(3-) + AMP + N-[(R)-4-phosphonatopantothenoyl]-L-cysteinate <=> ATP + (R)-4'-phosphopantothenate + L-cysteine zwitterion in the intracellular. (R)-4'-Phosphopantothenate:L-cysteine ligase (EC 6.3.2.5), encoded by Thicy_0155. KEGG R04230.
- (R)-4'-phosphopantothenate + L-cysteine zwitterion + CTP(3-) <=> H(+) + diphosphate(3-) + CMP + N-[(R)-4-phosphonatopantothenoyl]-L-cysteinate in the intracellular. (R)-4'-Phosphopantothenate:L-cysteine ligase (EC 6.3.2.5), encoded by Thicy_0155. KEGG R04231.
- H(+) + N-[(R)-4-phosphonatopantothenoyl]-L-cysteinate + ADP <=> ATP + N-[(R)-pantothenoyl]-L-cysteinate in the intracellular. ATP:pantothenate 4'-phosphotransferase (EC 2.7.1.33), encoded by Thicy_0264. KEGG R04391.
- H(+) + (R)-4'-phosphopantothenate + ADP <=> ATP + (R)-pantothenate in the intracellular. ATP:pantothenate 4'-phosphotransferase (EC 2.7.1.33), encoded by Thicy_0264. KEGG R03018.
- CoA + apo-[acyl-carrier protein] <=> adenosine 3',5'-bisphosphate + holo-[acyl-carrier protein] in the intracellular. CoA:apo-[acyl-carrier-protein] pantetheinephosphotransferase (EC 2.7.8.-, 2.7.8.7), encoded by Thicy_0881. KEGG R01625.

Genes: Thicy_1306, Thicy_0214, Thicy_0249, Thicy_0250, Thicy_1179, Thicy_1658, Thicy_1242, Thicy_1241, Thicy_0208, Thicy_0881, Thicy_0264, Thicy_0155, Thicy_1243, Thicy_0251, Thicy_0272

Subsystem: Pantothenate and CoA biosynthesis